# O-Antigen repeat unit biosynthesis - Listeria monocytogenes J0161
KEGG pathway lmj00542
Organism: Listeria monocytogenes J0161 (Prokaryotes > Bacteria > Bacilli > Listeria)
Projected from a reference pathway through KEGG orthologs, so not all of it need apply to this organism.
Class: Metabolism > Glycan biosynthesis and metabolism

Genes
LMOG_00769: llm protein [K02851; EC 2.7.8.33, 2.7.8.35]
LMOG_02343: glycosyl transferase [K02851; EC 2.7.8.33, 2.7.8.35]
